One subsystem of Lactobacillus zeae DSM 20178 = KCTC 3804 (Tjmoutinho/Lactobacillus), a genome-scale metabolic model of Lacticaseibacillus zeae DSM 20178 = KCTC 3804: 3 reactions and 5 genes.
The model file names no subsystems; reactions are grouped by the subsystem or pathway that their identifiers have in BiGG, VMH, KEGG or MetaCyc, so a group may be only a fragment of its pathway.

1. glycerol:NAD+ 2-oxidoreductase, EC 1.1.1.6
   NAD + Glycerol <=> NADH + H+ + Glycerone  (cytosol)
   Genes: (1423816_._3_._peg_._1115 or 1423816_._3_._peg_._1481) or (1423816_._3_._peg_._1115 or 1423816_._3_._peg_._1481)

2. ATP:glycerol 3-phosphotransferase, EC 2.7.1.30
   ATP + Glycerol <=> ADP + H+ + Glycerol-3-phosphate  (cytosol)
   Genes: 1423816_._3_._peg_._2701

3. Glycerol:NAD+ oxidoreductase, EC 1.1.1.-, 1.1.1.1, 1.1.1.21
   NAD + Glycerol <=> NADH + H+ + D-Glyceraldehyde  (cytosol)
   Genes: 1423816_._3_._peg_._1119 or 1423816_._3_._peg_._2585

Genes: 1423816_._3_._peg_._1115, 1423816_._3_._peg_._1481, 1423816_._3_._peg_._2701, 1423816_._3_._peg_._1119, 1423816_._3_._peg_._2585

Subsystem: Glycerolipid metabolism